Organism: Homo sapiens
Category: Metabolic

## Description
A triglyceride (TG, triacylglycerol, TAG, or triacylglyceride) is an ester derived from glycerol and three fatty acids. Triglycerides are the main constituents of body fat in humans and other animals, as well as vegetable fat. They are also present in the blood to enable the bidirectional transference of adipose fat and blood glucose from the liver, and are a major component of human skin oils. (Wikipedia) De novo biosynthesis of triglycerides is also known as the phosphatidic acid pathway, and it is mainly associated with the liver and adipose tissue. All membrane-localized enzymes are coloured dark green in the image. First, dihydroxyacetone phosphate (or glycerone phosphate) from glycolysis is used by the cytosolic enzyme glycerol-3-phosphate dehydrogenase [NAD(+)] to synthesize sn-glycerol 3-phosphate. Second, the mitochondrial outer membrane enzyme glycerol-3-phosphate acyltransferase esterifies an acyl-group to the sn-1 position of sn-glycerol 3-phosphate to form 1-acyl-sn-glycerol 3-phosphate (lysophosphatidic acid or LPA). The next three steps are localized to the endoplasmic reticulum membrane. The enzyme 1-acyl-sn-glycerol-3-phosphate acyltransferase converts LPA into phosphatidic acid (1,2-diacyl-sn-glycerol 3-phosphate) by esterifying an acyl-group to the sn-2 position of the glycerol backbone. Next, magnesium-dependent phosphatidate phosphatase catalyzes the conversion of phosphatidic acid into diacylglycerol. Last, the enzyme diacylglycerol O-acyltransferase synthesizes triacylglycerol from diacylglycerol and a fatty acyl-CoA.

## Proteins
Glycerol-3-phosphate acyltransferase 1, mitochondrial (GPAM, Q9HCL2); Glycerol-3-phosphate dehydrogenase [NAD(+)], cytoplasmic (GPD1, P21695); 1-acyl-sn-glycerol-3-phosphate acyltransferase alpha (AGPAT1, Q99943); Diacylglycerol O-acyltransferase 1 (DGAT1, O75907); Phosphatidate phosphatase LPIN1 (LPIN1, Q14693)

## Metabolites
Anteisopentacosanoyl-CoA; Coenzyme A; DG(a-25:0/21:0/0:0); Dihydroxyacetone phosphate; Glycerol 3-phosphate; Heneicosanoyl-CoA; Hydrogen Ion; LPA(a-25:0/0:0); NAD; NADH; PA(a-25:0/21:0); Palmityl-CoA; Phosphate; TG(a-25:0/21:0/16:0); Water

## Steps
1. NADH + Dihydroxyacetone phosphate + Hydrogen Ion => NAD + Glycerol 3-phosphate; enzyme: Glycerol-3-phosphate dehydrogenase [NAD(+)], cytoplasmic (GPD1)
2. Anteisopentacosanoyl-CoA + Glycerol 3-phosphate => Coenzyme A + LPA(a-25:0/0:0); enzyme: Glycerol-3-phosphate acyltransferase 1, mitochondrial (GPAM)
3. LPA(a-25:0/0:0) + Heneicosanoyl-CoA => Coenzyme A + PA(a-25:0/21:0); enzyme: 1-acyl-sn-glycerol-3-phosphate acyltransferase alpha (AGPAT1)
4. Water + PA(a-25:0/21:0) => DG(a-25:0/21:0/0:0) + Phosphate; enzyme: Phosphatidate phosphatase LPIN1 (LPIN1)
5. DG(a-25:0/21:0/0:0) + Palmityl-CoA => TG(a-25:0/21:0/16:0) + Coenzyme A; enzyme: Diacylglycerol O-acyltransferase 1 (DGAT1)

## Linked pathways
Glycolysis via Dihydroxyacetone phosphate

## References
PMID 18238778, PMID 21873652, PMID 16214399, PMID 8944226, PMID 24549054, PMID 7772607, PMID 14702039, PMID 17974005

Pathway: De Novo Triacylglycerol Biosynthesis TG(a-25:0/21:0/16:0) (SMP0039030, PW039934)